Butanoate metabolism in Bacillus cereus AH187
Subsystem of Bacillus cereus AH187 (F4810/72) (Tharos-ux/miscoto_tp), a genome-scale metabolic model of Bacillus cereus AH187. It holds 13 reactions and 19 genes.

reaction | equation | compartment | EC | gene rule | PMID
Acetyl-CoA:acetoacetyl-CoA transferase, reversible | Acetoacetyl-CoA + acetate <=> Acetyl-CoA + acetoacetate | cytosol | 2.8.3.8 | 6666666.58844.peg.2585 and 6666666.58844.peg.2584 | -
(R)-3-Hydroxybutanoate:NAD+ oxidoreductase | Nicotinamide adenine dinucleotide + (R)-3-hydroxybutyrate <=> Nicotinamide adenine dinucleotide - reduced + proton + acetoacetate | cytosol | 1.1.1.30 | 6666666.58844.peg.4321 | -
acetoin dehydrogenase complex | Nicotinamide adenine dinucleotide + Coenzyme A + (R)-Acetoin <=> Nicotinamide adenine dinucleotide - reduced + proton + Acetyl-CoA + acetaldehyde | cytosol | 2.3.1.190 | 6666666.58844.peg.3002 and 6666666.58844.peg.3003 and 6666666.58844.peg.3004 and 6666666.58844.peg.3005 | -
Acetyl-CoA:butyrate-CoA transferase, reversible | acetate + Butanoyl-CoA <=> Acetyl-CoA + butyrate | cytosol | 2.8.3.8 | 6666666.58844.peg.2585 and 6666666.58844.peg.2584 | -
Butyrate kinase, reversible | ATP + butyrate <=> ADP + Butanoyl phosphate | cytosol | 2.7.2.7 | 6666666.58844.peg.4454 | -
acetolactate decarboxylase | proton + (S)-2-Acetolactate => carbon dioxide + (R)-Acetoin | cytosol | 4.1.1.5 | 6666666.58844.peg.1243 | -
R R butanediol dehydrogenase | Nicotinamide adenine dinucleotide + R R 2 3 Butanediol <=> Nicotinamide adenine dinucleotide - reduced + proton + (R)-Acetoin | cytosol | 1.1.1.4 | 6666666.58844.peg.1029 | -
Hydroxymethylglutaryl-CoA lyase | Hydroxymethylglutaryl-CoA => Acetyl-CoA + acetoacetate | cytosol | 4.1.3.4 | 6666666.58844.peg.2787 | -
acetoacetyl-CoA reductase reversible | proton + Nicotinamide adenine dinucleotide phosphate - reduced + Acetoacetyl-CoA => Nicotinamide adenine dinucleotide phosphate + (S)-3-hydroxybutanoyl-CoA(4-) | cytosol | - | 6666666.58844.peg.5646 | -
(S,S)-Butane-2,3-diol:NAD+ oxidoreductase | Nicotinamide adenine dinucleotide + (S,S)-2,3-Butanediol <=> Nicotinamide adenine dinucleotide - reduced + proton + (S)-Acetoin | cytosol | 1.1.1.76 | 6666666.58844.peg.1029 | -
succinate-semialdehyde dehydrogenase (NADP), reversible | Water + Nicotinamide adenine dinucleotide phosphate + Succinic semialdehyde <=> 2 proton + Nicotinamide adenine dinucleotide phosphate - reduced + Succinate | cytosol | 1.2.1.16 | 6666666.58844.peg.649 | -
acyl-CoA dehydrogenase (butanoyl-CoA) | Nicotinamide adenine dinucleotide - reduced + proton + crotonoyl-CoA(4-) <=> Nicotinamide adenine dinucleotide + Butanoyl-CoA | cytosol | 1.3.8.1 | 6666666.58844.peg.5644 or 6666666.58844.peg.2635 or 6666666.58844.peg.3307 or 6666666.58844.peg.5280 or 6666666.58844.peg.5645 | -
acyl-CoA dehydrogenase (butanoyl-CoA) | Butanoyl-CoA + Flavin adenine dinucleotide oxidized => crotonoyl-CoA(4-) + Flavin adenine dinucleotide reduced | cytosol | - | 6666666.58844.peg.2784 | -

Genes: 6666666.58844.peg.2585, 6666666.58844.peg.2584, 6666666.58844.peg.1243, 6666666.58844.peg.5644, 6666666.58844.peg.2635, 6666666.58844.peg.3307, 6666666.58844.peg.5280, 6666666.58844.peg.5645, 6666666.58844.peg.2784, 6666666.58844.peg.3002, 6666666.58844.peg.3003, 6666666.58844.peg.3004, 6666666.58844.peg.3005, 6666666.58844.peg.4321, 6666666.58844.peg.1029, 6666666.58844.peg.4454, 6666666.58844.peg.2787, 6666666.58844.peg.5646, 6666666.58844.peg.649